Histidine metabolism in Salmonella enterica subsp enterica serovar Enteritidis str 648900 1 16
Subsystem of AGORA2 Salmonella enterica subsp enterica serovar Enteritidis str 648900 1 16, a genome-scale metabolic model of Salmonella enterica subsp enterica serovar Enteritidis str 648900 1 16, version 2.01. It holds 19 reactions and 28 genes.

reaction | equation | compartment | EC | gene rule | PMID
ATP phosphoribosyltransferase | ATP + 5-Phospho-alpha-D-ribose 1-diphosphate => Diphosphate + 1-(5-Phosphoribosyl)-ATP | cytosol | 2.4.2.17 | 984222.3.484_1.peg | -
phosphoribosyl-ATP pyrophosphatase | H2O + 1-(5-Phosphoribosyl)-ATP => H+ + Diphosphate + 1-(5-Phosphoribosyl)-AMP | cytosol | 3.6.1.31 | 984222.3.491_5_4.peg | -
phosphoribosyl-AMP cyclohydrolase | H2O + 1-(5-Phosphoribosyl)-AMP => 1-(5-Phosphoribosyl)-5-[(5-phosphoribosylamino)methylideneamino]imidazole-4-carboxamide | cytosol | 3.5.4.19 | 984222.3.491_5_4.peg | -
1-(5-phosphoribosyl)-5-[(5-phosphoribosylamino)methylideneamino)imidazole-4-carboxamide isomerase | 1-(5-Phosphoribosyl)-5-[(5-phosphoribosylamino)methylideneamino]imidazole-4-carboxamide <=> 5-[(5-phospho-1-deoxyribulos-1-ylamino)methylideneamino]-1-(5-phosphoribosyl)imidazole-4-carboxamide | cytosol | 5.3.1.16 | 984222.3.489_6.peg | -
Imidazole-glycerol-3-phosphate synthase | L-glutamine + 5-[(5-phospho-1-deoxyribulos-1-ylamino)methylideneamino]-1-(5-phosphoribosyl)imidazole-4-carboxamide => 5-Amino-1-(5-Phospho-D-ribosyl)imidazole-4-carboxamide + D-erythro-1-(Imidazol-4-yl)glycerol 3-phosphate + L-glutamate + H+ | cytosol | 2.4.2.- | 984222.3.488_7.peg | -
imidazoleglycerol-phosphate dehydratase | D-erythro-1-(Imidazol-4-yl)glycerol 3-phosphate => H2O + 3-(Imidazol-4-yl)-2-oxopropyl phosphate | cytosol | 4.2.1.19 | 984222.3.487_11_8.peg | -
Histidinol-phosphate aminotransferase (EC 2.6.1.9) | 2-Oxoglutarate + L-Histidinol phosphate <=> L-glutamate + 3-(Imidazol-4-yl)-2-oxopropyl phosphate | cytosol | 2.6.1.9 | 984222.3.486_9.peg | -
histidinol-phosphatase | H2O + L-Histidinol phosphate => L-Histidinol + phosphate | cytosol | 3.1.3.15 | 984222.3.487_11_8.peg | -
histidinol dehydrogenase | H2O + L-Histidinol + 2 NAD+ => 3 H+ + L-histidine + 2 NADH | cytosol | 1.1.1.23 | 984222.3.485_15.peg | -
Histidase | L-histidine => Ammonium + Urocanate | cytosol | 4.3.1.3 | SEEE0116_RS33770 or WP_001095241.1 | -
Urocanase | H2O + Urocanate => 4-Imidazolone-5-propanoate | cytosol | 4.2.1.49 | SEEE0116_RS33775 or WP_001115195.1 | -
Imidazolonepropionase | 4-Imidazolone-5-propanoate + H2O => N-Formimidoyl-L-glutamate + H+ | cytosol | 3.5.2.7 | SEEE0116_RS33790 or WP_001249485.1 | -
formimidoylglutamase | N-Formimidoyl-L-glutamate + H2O + H+ => Formamide + L-glutamate | cytosol | 3.5.3.8 | SEEE0116_RS33785 or SEEE0116_RS40425 | -
Histidine Decarboxylase | H+ + L-histidine => CO2 + Histamine | cytosol | 4.1.1.22, 4.1.1.28 | WP_001005548.1 or SEEE0116_RS40740 | -
L-histidinol:NAD+ oxidoreductase | L-Histidinol + NAD+ <=> H+ + L-Histidinal + NADH | cytosol | - | (WP_000009620.1 or SEEE0116_RS27110) or (SEEE0116_RS27110 or WP_000009620.1) | -
L-histidinal:NAD+ oxidoreductase | H2O + L-Histidinal + NAD+ => 2 H+ + L-histidine + NADH | cytosol | - | (WP_000009620.1 or SEEE0116_RS27110) or (SEEE0116_RS27110 or WP_000009620.1) | -
Imidazole Acetaldeyde Dehydrogenase | H2O + imidazole-4-acetaldehyde + NAD+ => 2 H+ + imidazol-4-ylacetate + NADH | cytosol | 1.2.1.3 | WP_001097684.1 or WP_000153505.1 or WP_001286397.1 or SEEE0116_RS45715 or WP_000183988.1 | -
iad[c] amidohydrolase | H2O + Indole-3-acetamide => indole-3-acetate + Ammonium | cytosol | 3.5.1.4 | SEEE0116_RS30650 or SEEE0116_RS34900 | -
N-Formyl-L-aspartate amidohydrolase | H2O + N-Formyl-L-aspartate <=> L-aspartate + Formate | cytosol | - | WP_000106464.1 or SEEE0116_RS39660 | -

Genes: 984222.3.484_1.peg, SEEE0116_RS33785, SEEE0116_RS40425, SEEE0116_RS33770, WP_001095241.1, WP_001005548.1, SEEE0116_RS40740, 984222.3.485_15.peg, WP_000009620.1, SEEE0116_RS27110, 984222.3.487_11_8.peg, 984222.3.486_9.peg, 984222.3.488_7.peg, WP_001097684.1, WP_000153505.1, WP_001286397.1, SEEE0116_RS45715, WP_000183988.1, SEEE0116_RS30650, SEEE0116_RS34900, SEEE0116_RS33790, WP_001249485.1, WP_000106464.1, SEEE0116_RS39660, 984222.3.491_5_4.peg, 984222.3.489_6.peg, SEEE0116_RS33775, WP_001115195.1